One subsystem of Path2Models BMID000000140424, a genome-scale metabolic model of Synechococcus sp. (strain JA-2-3B'a(2-13)): 1 reaction and 4 genes.
The model assigns no subsystems; reactions are grouped by the KEGG pathway of their KEGG reaction, so a group may be only a fragment of its pathway. Arrows are two-way because the pipeline did not curate directions.

- H(+) + malonyl-CoA(5-) + ADP + phosphate <=> acetyl-CoA(4-) + ATP + bicarbonate in the intracellular. Acetyl-CoA:carbon-dioxide ligase (ADP-forming) (EC 6.4.1.2), encoded by CYB_0436 or CYB_1391 or CYB_2665 or CYB_2755.

Subsystem: Aflatoxin biosynthesis